A KEGG organism pathway
Organism: Bifidobacterium longum subsp. infantis 157F (Prokaryotes > Bacteria > Actinomycetota > Bifidobacterium)
Derived from the reference map by orthology, which does not show that the pathway is active here.

[Interactions and regulation (reference wiring, genes placed by orthology)]
  beta-Lactam antibiotics inhibits BLIF_1329 [ftsI].
  beta-Lactam antibiotics indirectly activates BLIF_0910 [oppA] group (BLIF_0910 [oppA], BLIF_1255 [oppA], BLIF_1254 [oppB], BLIF_1253 [oppC], BLIF_1252 [oppF]).
  BLIF_0910 [oppA] group indirectly activates BLIF_0607 [nagZ].

[Genes]
  BLIF_0607: putative beta-hexosaminidase [K01207; EC 3.2.1.52]
  BLIF_0910: ABC transporter substrate binding component [K15580]
  BLIF_1255: dipeptide ABC transporter substrate binding component [K15580]
  BLIF_1254: dipeptide ABC transporter permease component [K15581]
  BLIF_1253: dipeptide ABC transporter permease component [K15582]
  BLIF_1252: dipeptide ABC transporter ATP-binding component [K10823, K15583]
  BLIF_1329: peptidoglycan synthase [K03587; EC 3.4.16.4]

Name of this pathway: beta-Lactam resistance - Bifidobacterium longum subsp. infantis 157F
KEGG pathway blf01501
Class: Human Diseases > Drug resistance: antimicrobial
